One subsystem of EMBL GEMs Fulvimarina pelagi HTCC2506, a genome-scale metabolic model of Fulvimarina pelagi HTCC2506: 4 reactions and 4 genes.
The model file names no subsystems; reactions are grouped by the subsystem or pathway that their identifiers have in BiGG, VMH, KEGG or MetaCyc, so a group may be only a fragment of its pathway.

1. Amidase, EC 3.5.1.4
   H2O + Acetamide => Acetate + Ammonium  (cytosol)
   Genes: WP_007068574.1

2. Choline dehydrogenase, EC 1.1.1.1
   Choline + Nicotinamide adenine dinucleotide => Betaine aldehyde + H+ + Nicotinamide adenine dinucleotide - reduced  (cytosol)
   Genes: WP_007067022.1 or WP_007068797.1

3. D amino acid oxidase, EC 1.4.3.3
   D-Alanine + H2O + O2 => Hydrogen peroxide + Ammonium + Pyruvate  (cytosol)
   Genes: WP_007066227.1

4. G glutamyltransferase, EC 2.3.2.2
   L-Alanine + Reduced glutathione => Cys-Gly + 5 L Glutamyl L alanine  (cytosol)

Genes: WP_007068574.1, WP_007067022.1, WP_007068797.1, WP_007066227.1

Subsystem: Other Amino Acid Metabolism